Base excision repair - Rhodococcus sp. D-6
KEGG pathway rhox03410
Organism: Rhodococcus sp. D-6 (Prokaryotes > Bacteria > Actinomycetota > Rhodococcus)
Projected from a reference pathway through KEGG orthologs, so not all of it need apply to this organism.
Class: Genetic Information Processing > Replication and repair

Base excision repair (BER) is the predominant DNA damage repair pathway for the processing of small base lesions, derived from oxidation and alkylation damages. BER is normally defined as DNA repair initiated by lesion-specific DNA glycosylases and completed by either of the two sub-pathways: short-patch BER where only one nucleotide is replaced and long-patch BER where 2-13 nucleotides are replaced. Each sub-pathway of BER relies on the formation of protein complexes that assemble at the site of the DNA lesion and facilitate repair in a coordinated fashion. This process of complex formation appears to provide an increase in specificity and efficiency to the BER pathway, thereby facilitating the maintenance of genome integrity by preventing the accumulation of highly toxic repair intermediates.

Genes:
  nth (RBB84_23090): (GenBank) endonuclease III [K10773; EC 3.2.2.-, 4.2.99.18]
  RBB84_05075: uracil-DNA glycosylase [K03648; EC 3.2.2.27]
  RBB84_23435: A/G-specific adenine glycosylase [K03575; EC 3.2.2.31]
  RBB84_08720: DNA-3-methyladenine glycosylase [K03652; EC 3.2.2.21]
  RBB84_00790: DNA-formamidopyrimidine glycosylase family protein [K10563; EC 3.2.2.23, 4.2.99.18]
  mutM (RBB84_05135): (GenBank) bifunctional DNA-formamidopyrimidine glycosylase/DNA-(apurinic or apyrimidinic site) lyase [K10563; EC 3.2.2.23, 4.2.99.18]
  RBB84_04750: zinc finger domain-containing protein [K05522; EC 3.2.2.-, 4.2.99.18]
  RBB84_12610: DNA-formamidopyrimidine glycosylase family protein [K05522; EC 3.2.2.-, 4.2.99.18]
  RBB84_17820: AlkA N-terminal domain-containing protein [K01247; EC 3.2.2.21]
  RBB84_02745: DNA-3-methyladenine glycosylase I [K01246; EC 3.2.2.20]
  mug (RBB84_02565): (GenBank) G/U mismatch-specific DNA glycosylase [K03649; EC 3.2.2.28]
  RBB84_02645: uracil-DNA glycosylase [K21929; EC 3.2.2.27]
  RBB84_21655: UdgX family uracil-DNA binding protein [K21929; EC 3.2.2.27]
  RBB84_12775: exodeoxyribonuclease III [K01142; EC 3.1.11.2]
  RBB84_12920: exodeoxyribonuclease III [K01142; EC 3.1.11.2]
  RBB84_14815: exodeoxyribonuclease III [K01142; EC 3.1.11.2]
  RBB84_03065: deoxyribonuclease IV [K01151; EC 3.1.21.2]
  polA (RBB84_08995): (GenBank) DNA polymerase I [K02335; EC 2.7.7.7]
  ligA (RBB84_10750): (GenBank) NAD-dependent DNA ligase LigA [K01972; EC 6.5.1.2]
